One subsystem of Lactobacillus acidophilus strain P2 (Tjmoutinho/Lactobacillus), a genome-scale metabolic model of Lactobacillus acidophilus: 7 reactions and 2 genes.
The model file names no subsystems; reactions are grouped by the subsystem or pathway that their identifiers have in BiGG, VMH, KEGG or MetaCyc, so a group may be only a fragment of its pathway.

1. L-Tyrosine:2-oxoglutarate aminotransferase, EC 2.6.1.1, 2.6.1.5, 2.6.1.57
   2-Oxoglutarate + L-Tyrosine <-> L-Glutamate + p-hydroxyphenylpyruvate  (cytosol)
   Genes: 1579__SBML_DOTUSBML_DOT__peg_._1502 or 1579__SBML_DOTUSBML_DOT__peg_._1503

2. all-trans-octaprenyl-diphosphate:4-hydroxybenzoate 3-octaprenyltransferase, EC 2.5.1.-, 2.5.1.39
   4-Hydroxybenzoate + Farnesylfarnesylgeraniol -> PPi + H+ + 3-Octaprenyl-4-hydroxybenzoate  (cytosol)

3. 3-octaprenyl-4-hydroxybenzoate carboxy-lyase, EC 4.1.1.-
   H+ + 3-Octaprenyl-4-hydroxybenzoate -> CO2 + 2-Octaprenylphenol  (cytosol)

4. rxn03397_c, EC 2.1.1.201
   S-Adenosyl-L-methionine + 2-Octaprenyl-6-methoxy-1,4-benzoquinone -> S-Adenosyl-homocysteine + H+ + 2-Octaprenyl-3-methyl-6-methoxy-1,4-benzoquinone  (cytosol)

5. 2-Octaprenyl-3-methyl-6-methoxy-1,4-benzoquinone ,NADPH2:oxygen oxidoreductase, EC 1.14.13.-
   NADPH + O2 + H+ + 2-Octaprenyl-3-methyl-6-methoxy-1,4-benzoquinone -> H2O + NADP + 2-Octaprenyl-3-methyl-5-hydroxy-6-methoxy-1,4-benzoquinone  (cytosol)

6. 3-demethylubiquinone-9 3-o-methyltransferase, EC 2.1.1.64
   S-Adenosyl-L-methionine + 2-Octaprenyl-3-methyl-5-hydroxy-6-methoxy-1,4-benzoquinone -> S-Adenosyl-homocysteine + H+ + Ubiquinone-8  (cytosol)

7. S-adenosyl-L-methionine:3-(all-trans-octaprenyl)benzene-1,2-diol 2-O-methyltransferase, EC 2.1.1.222
   S-Adenosyl-L-methionine + 2-Octaprenyl-6-hydroxyphenol -> S-Adenosyl-homocysteine + H+ + 2-Octaprenyl-6-methoxyphenol  (cytosol)

Genes: 1579__SBML_DOTUSBML_DOT__peg_._1502, 1579__SBML_DOTUSBML_DOT__peg_._1503

Subsystem: Ubiquinone and other terpenoid-quinone biosynthesis